Path2Models BMID000000142786: Methane metabolism
Organism: Mycoplasma hyorhinis SK76
12 reactions and 13 genes.
The model assigns no subsystems; reactions are grouped by the KEGG pathway of their KEGG reaction, so a group may be only a fragment of its pathway. Arrows are two-way because the pipeline did not curate directions.

reaction | equation | compartment | EC | gene rule | PMID
D-fructose-1,6-bisphosphate D-glyceraldehyde-3-phosphate-lyase (glycerone-phosphate-forming) | D-fructofuranose 1,6-bisphosphate(4-) ⇌ D-glyceraldehyde 3-phosphate + glycerone phosphate | intracellular | 4.1.2.13 | MOS_105 | -
2-Phospho-D-glycerate 2,3-phosphomutase | 3-phospho-D-glycerate ⇌ 2-phospho-D-glycerate | intracellular | 5.4.2.1, 5.4.2.4 | MOS_693 | -
2-phospho-D-glycerate hydro-lyase (phosphoenolpyruvate-forming) | H2O + phosphoenolpyruvate ⇌ 2-phospho-D-glycerate | intracellular | 4.2.1.11 | MOS_531 | -
ATP:D-fructose-6-phosphate 1-phosphotransferase | H(+) + D-fructofuranose 1,6-bisphosphate(4-) + ADP ⇌ ATP + beta-D-fructofuranose 6-phosphate(2-) | intracellular | 2.7.1.11 | MOS_624 | -
D-Fructose-1,6-bisphosphate 1-phosphohydrolase | H2O + D-fructofuranose 1,6-bisphosphate(4-) ⇌ beta-D-fructofuranose 6-phosphate(2-) + phosphate | intracellular | 3.1.3.11 | MOS_624 | -
acetyl-CoA:phosphate acetyltransferase | CoA + acetyl phosphate(2-) ⇌ acetyl-CoA(4-) + phosphate | intracellular | 2.3.1.8 | MOS_337 | -
pyruvate:ferredoxin 2-oxidoreductase (CoA-acetylating) | H(+) + CO(2) + reduced ferredoxin + acetyl-CoA(4-) ⇌ CoA + oxidized ferredoxin + pyruvate | intracellular | 1.2.7.-, 1.2.7.1 | MOS_009 or MOS_584 or MOS_585 or MOS_586 or MOS_587 | -
ATP:pyruvate,water phosphotransferase | H2O + pyruvate + ATP ⇌ 2 H(+) + AMP + phosphoenolpyruvate + phosphate | intracellular | 2.7.9.2 | MOS_575 | -
ATP:acetate phosphotransferase | acetyl phosphate(2-) + ADP ⇌ acetate + ATP | intracellular | 2.7.2.1, 2.7.2.15 | MOS_338 | -
5,10-Methylenetetrahydrofolate:glycine hydroxymethyltransferase | (6R)-5,10-methylenetetrahydrofolate + H2O + glycine ⇌ L-serine + (6S)-5,6,7,8-tetrahydrofolate | intracellular | 2.1.2.1 | MOS_182 | -
5,10-methylenetetrahydromethanopterin:glycine hydroxymethyltransferase | H2O + glycine + 5,10-methylenetetrahydromethanopterin(3-) ⇌ L-serine + 5,6,7,8-tetrahydromethanopterin(3-) | intracellular | 2.1.2.-, 2.1.2.1 | MOS_182 | -
L-Serine:glyoxylate aminotransferase | L-serine + glyoxylate ⇌ glycine + 3-hydroxypyruvate | intracellular | 2.6.1.45 | MOS_182 | -